Cardiolipin Biosynthesis CL(i-13:0/i-21:0/i-22:0/i-19:0) (SMP0060143, PW061091)

Organism: Homo sapiens
Category: Disease

Description
Cardiolipin (CL) is an important component of the inner mitochondrial membrane where it constitutes about 20% of the total lipid composition. It is essential for the optimal function of numerous enzymes that are involved in mitochondrial energy metabolism. (Wikipedia) Cardiolipin biosynthesis occurs mainly in the mitochondria, but there also exists an alternative synthesis route for CDP-diacylglycerol that takes place in the endoplasmic reticulum. This second route may supplement this pathway. All membrane-localized enzymes are coloured dark green in the image. First, dihydroxyacetone phosphate (or glycerone phosphate) from glycolysis is used by the cytosolic enzyme glycerol-3-phosphate dehydrogenase [NAD(+)] to synthesize sn-glycerol 3-phosphate. Second, the mitochondrial outer membrane enzyme glycerol-3-phosphate acyltransferase esterifies an acyl-group to the sn-1 position of sn-glycerol 3-phosphate to form 1-acyl-sn-glycerol 3-phosphate (lysophosphatidic acid or LPA). Third, the enzyme 1-acyl-sn-glycerol-3-phosphate acyltransferase converts LPA into phosphatidic acid (PA or 1,2-diacyl-sn-glycerol 3-phosphate) by esterifying an acyl-group to the sn-2 position of the glycerol backbone. PA is then transferred to the inner mitochondrial membrane to continue cardiolipin synthesis. Fourth, magnesium-dependent phosphatidate cytidylyltransferase catalyzes the conversion of PA into CDP-diacylglycerol. Fifth, CDP-diacylglycerol--glycerol-3-phosphate 3-phosphatidyltransferase synthesizes phosphatidylglycerophosphate (PGP). Sixth, phosphatidylglycerophosphatase and protein-tyrosine phosphatase dephosphorylates PGP to form phosphatidylglycerol (PG). Last, cardiolipin synthase catalyzes the synthesis of cardiolipin by transferring a phosphatidyl group from a second CDP-diacylglycerol to PG. It requires a divalent metal cation cofactor. Newly synthesized cardiolipins undergo remodeling, a process carried out by the enzyme tafazzin. A mutated tafazzin gene disrupts this post-synthetic remodeling and causes Barth syndrome (BTHS), an X-linked human disease (PMID: 16973164). BTHS patients seem to lack acyl specificity and consequently, many potential cardiolipin species can exist (PMID: 16226238).

Steps
1. NADH + Dihydroxyacetone phosphate + Hydrogen Ion => NAD + Glycerol 3-phosphate; catalyst: Glycerol-3-phosphate dehydrogenase [NAD(+)], cytoplasmic (GPD1)
2. Isotridecanoyl-CoA + Glycerol 3-phosphate => Coenzyme A + LPA(i-13:0/0:0); catalyst: Glycerol-3-phosphate acyltransferase 1, mitochondrial (GPAM)
3. LPA(i-13:0/0:0) + Isoheneicosanoyl-CoA => Coenzyme A + PA(i-13:0/i-21:0); catalyst: 1-acyl-sn-glycerol-3-phosphate acyltransferase epsilon (AGPAT5)
4. Cytidine triphosphate + PA(i-13:0/i-21:0) => CDP-DG(i-13:0/i-21:0) + Pyrophosphate; catalyst: Phosphatidate cytidylyltransferase 2 (CDS2); EC 2.7.7.41
5. CDP-DG(i-13:0/i-21:0) + Glycerol 3-phosphate => Cytidine monophosphate + PGP(i-13:0/i-21:0); catalyst: CDP-diacylglycerol--glycerol-3-phosphate 3-phosphatidyltransferase, mitochondrial (PGS1); EC 2.7.8.5
6. PGP(i-13:0/i-21:0) + Water => PG(i-13:0/i-21:0) + Phosphate; catalyst: Phosphatidylglycerophosphatase and protein-tyrosine phosphatase 1 (PTPMT1)
7. PG(i-13:0/i-21:0) + CDP-DG(i-22:0/i-19:0) => Cytidine monophosphate + CL(i-13:0/i-21:0/i-22:0/i-19:0); catalyst: Cardiolipin synthase (CRLS1)

Linked pathways
Glycolysis via Dihydroxyacetone phosphate

Proteins
Phosphatidate cytidylyltransferase 2 (CDS2, O95674); Cardiolipin synthase (CRLS1, Q9UJA2); CDP-diacylglycerol--glycerol-3-phosphate 3-phosphatidyltransferase, mitochondrial (PGS1, Q32NB8); Glycerol-3-phosphate acyltransferase 1, mitochondrial (GPAM, Q9HCL2); Glycerol-3-phosphate dehydrogenase [NAD(+)], cytoplasmic (GPD1, P21695); Phosphatidylglycerophosphatase and protein-tyrosine phosphatase 1 (PTPMT1, Q8WUK0); 1-acyl-sn-glycerol-3-phosphate acyltransferase epsilon (AGPAT5, Q9NUQ2)

Metabolites
CDP-DG(i-13:0/i-21:0); CDP-DG(i-22:0/i-19:0); CL(i-13:0/i-21:0/i-22:0/i-19:0); Coenzyme A; Cytidine monophosphate; Cytidine triphosphate; Dihydroxyacetone phosphate; Glycerol 3-phosphate; Hydrogen Ion; Isoheneicosanoyl-CoA; Isotridecanoyl-CoA; LPA(i-13:0/0:0); NAD; NADH; PA(i-13:0/i-21:0); PG(i-13:0/i-21:0); PGP(i-13:0/i-21:0); Phosphate; Pyrophosphate; Water

References
PMID 16678169, PMID 21173190, PMID 22409430, PMID 18238778, PMID 16460752, PMID 24549054, PMID 7772607, PMID 14702039, PMID 17974005